A KEGG organism pathway
Organism: Bifidobacterium breve NCFB 2258 (Prokaryotes > Bacteria > Actinomycetota > Bifidobacterium)
Derived from the reference map by orthology, which does not show that the pathway is active here.

Reaction sequence 1
(1) Acetyl-CoA <=> Acetyl phosphate. Acetyl-CoA + Orthophosphate <=> CoA + Acetyl phosphate (R00230, EC 2.3.1.8). Catalysed by phosphate acetyltransferase: B2258_0743.
(2) Acetyl phosphate <=> Acetate. ATP + Acetate <=> ADP + Acetyl phosphate (R00315, EC 2.7.2.1). Catalysed by acetate kinase: B2258_0742.

Further reactions
* Enzyme N6-(dihydrolipoyl)lysine <=> Enzyme N6-(lipoyl)lysine. Enzyme N6-(dihydrolipoyl)lysine + NAD+ <=> Enzyme N6-(lipoyl)lysine + NADH + H+ (R07618, EC 1.8.1.4). Catalysed by dihydrolipoyl dehydrogenase: B2258_0640.
* Phosphoenolpyruvate => Oxaloacetate. Orthophosphate + Oxaloacetate <=> H2O + Phosphoenolpyruvate + CO2 (R00345, EC 4.1.1.31). Catalysed by phosphoenolpyruvate carboxylase: B2258_0038.
* Phosphoenolpyruvate => Pyruvate. ATP + Pyruvate <=> ADP + Phosphoenolpyruvate (R00200, EC 2.7.1.40). Catalysed by pyruvate kinase: B2258_0727.
* Acetyl phosphate => Acetate. Acetyl phosphate + H2O <=> Acetate + Orthophosphate (R00317, EC 3.6.1.7). Catalysed by acylphosphatase: B2258_1262.
* Acetyl-CoA + Formate <=> Pyruvate. Acetyl-CoA + Formate <=> CoA + Pyruvate (R00212, EC 2.3.1.54). Catalysed by formate C-acetyltransferase: B2258_0758.
* Acetyl-CoA => Malonyl-CoA. ATP + Acetyl-CoA + HCO3- <=> ADP + Orthophosphate + Malonyl-CoA (R00742, EC 6.4.1.2). Catalysed by acetyl-CoA/propionyl-CoA/long-chain acyl-CoA carboxylase, biotin carboxylase, biotin carboxyl carrier protein: B2258_1741.
* Acetyl-CoA => alpha-Isopropylmalate. alpha-Isopropylmalate + CoA <=> Acetyl-CoA + 3-Methyl-2-oxobutanoic acid + H2O (R01213, EC 2.3.3.13). Catalysed by 2-isopropylmalate synthase: B2258_0153.
* Phosphoenolpyruvate => Pyruvate. Nucleoside triphosphate + Pyruvate <=> NDP + Phosphoenolpyruvate (R02320, EC 2.7.1.40). Catalysed by pyruvate kinase: B2258_0727.
* (S)-Lactate <=> Pyruvate. (S)-Lactate + NAD+ <=> Pyruvate + NADH + H+ (R00703, EC 1.1.1.27). Catalysed by L-lactate dehydrogenase: B2258_0962, B2258_1249.
* Acetaldehyde <=> Acetyl-CoA. Acetaldehyde + CoA + NAD+ <=> Acetyl-CoA + NADH + H+ (R00228, EC 1.2.1.10). Catalysed by acetaldehyde dehydrogenase / alcohol dehydrogenase: B2258_1659.
* Acetaldehyde <=> Acetate. Acetaldehyde + NAD+ + H2O <=> Acetate + NADH + H+ (R00710, EC 1.2.1.3). Catalysed by aldehyde dehydrogenase (NAD+): B2258_0537.
* Ethanol <=> Acetaldehyde. Ethanol + NAD+ <=> Acetaldehyde + NADH + H+ (R00754, EC 1.1.1.1). Catalysed by acetaldehyde dehydrogenase / alcohol dehydrogenase: B2258_1659.

This pathway is Pyruvate metabolism - Bifidobacterium breve NCFB 2258.
KEGG pathway bbrn00620
Class: Metabolism > Carbohydrate metabolism

Modules complete in this genome
* Phosphate acetyltransferase-acetate kinase pathway, acetyl-CoA => acetate (M00579)
